BO (cumbof/muODE): CDP-diacylglycerol biosynthesis I
Organism: an organism or community that the file does not name
15 reactions and 1 gene.

- CTP + 1,2-diacyl-sn-glycerol 3-phosphate <-> H+ + PPi + CDP-diacylglycerol in the cytosol. CTP:phosphatidate cytidyltransferase (EC 2.7.7.41), encoded by CP012938_1_4605.
- CTP + 1,2-didodecanoyl-sn-glycerol 3-phosphate -> H+ + PPi + CDP-1,2-didodecanoylglycerol in the cytosol. CDP-diacylglycerol synthetase (n-C12:0) (EC 2.7.7.41), encoded by CP012938_1_4605.
- CTP + 1,2-ditetradecanoyl-sn-glycerol 3-phosphate -> H+ + PPi + CDP-1,2-ditetradecanoylglycerol in the cytosol. CDP-diacylglycerol synthetase (n-C14:0) (EC 2.7.7.41), encoded by CP012938_1_4605.
- CTP + 1,2-ditetradec-7-enoyl-sn-glycerol 3-phosphate -> H+ + PPi + CDP-1,2-ditetradec-7-enoylglycerol in the cytosol. CDP-diacylglycerol synthetase (n-C14:1) (EC 2.7.7.41), encoded by CP012938_1_4605.
- CTP + 1,2-dihexadecanoyl-sn-glycerol 3-phosphate -> H+ + PPi + CDP-1,2-dihexadecanoylglycerol in the cytosol. CDP-diacylglycerol synthetase (n-C16:0) (EC 2.7.7.41), encoded by CP012938_1_4605.
- CTP + 1,2-dihexadec-9-enoyl-sn-glycerol 3-phosphate -> H+ + PPi + CDP-1,2-dihexadec-9-enoylglycerol in the cytosol. CDP-diacylglycerol synthetase (n-C16:1) (EC 2.7.7.41), encoded by CP012938_1_4605.
- CTP + 1,2-dioctadecanoyl-sn-glycerol 3-phosphate -> H+ + PPi + CDP-1,2-dioctadecanoylglycerol in the cytosol. CDP-diacylglycerol synthetase (n-C18:0) (EC 2.7.7.41), encoded by CP012938_1_4605.
- CTP + 1,2-dioctadec-11-enoyl-sn-glycerol 3-phosphate -> H+ + PPi + CDP-1,2-dioctadec-11-enoylglycerol in the cytosol. CDP-diacylglycerol synthetase (n-C18:1) (EC 2.7.7.41), encoded by CP012938_1_4605.
- CTP + 1,2-diisoheptadecanoyl-sn-glycerol 3-phosphate <-> H+ + PPi + CDP-1,2-diisoheptadecanoylglycerol in the cytosol. isoheptadecanoyl-phosphatidate cytidylyltransferase (EC 2.7.7.41), encoded by CP012938_1_4605.
- CTP + 1,2-dianteisoheptadecanoyl-sn-glycerol 3-phosphate <-> H+ + PPi + CDP-1,2-dianteisoheptadecanoylglycerol in the cytosol. anteisoheptadecanoyl-phosphatidate cytidylyltransferase (EC 2.7.7.41), encoded by CP012938_1_4605.
- CTP + 1,2-diisotetradecanoyl-sn-glycerol 3-phosphate <-> H+ + PPi + CDP-1,2-diisotetradecanoylglycerol in the cytosol. isotetradecanoyl-phosphatidate cytidylyltransferase (EC 2.7.7.41), encoded by CP012938_1_4605.
- CTP + 1,2-diisopentadecanoyl-sn-glycerol 3-phosphate <-> H+ + PPi + CDP-1,2-diisopentadecanoylglycerol in the cytosol. isopentadecanoyl-phosphatidate cytidylyltransferase (EC 2.7.7.41), encoded by CP012938_1_4605.
- CTP + 1,2-dianteisopentadecanoyl-sn-glycerol 3-phosphate <-> H+ + PPi + CDP-1,2-dianteisopentadecanoylglycerol in the cytosol. anteisopentadecanoyl-phosphatidate cytidylyltransferase (EC 2.7.7.41), encoded by CP012938_1_4605.
- CTP + 1,2-diisohexadecanoyl-sn-glycerol 3-phosphate <-> H+ + PPi + CDP-1,2-diisohexadecanoylglycerol in the cytosol. isohexadecanoyl-phosphatidate cytidylyltransferase (EC 2.7.7.41), encoded by CP012938_1_4605.
- CTP + 2-O-(3’-hydroxy)geranyl-3-O-geranyl-sn-glycerol -> PPi + CDP-2-O-(3’-hydroxy)geranyl-3-O-geranyl-sn-glycerol in the cytosol. CDP-2-O-(3'-hydroxy)geranyl-3-O-geranyl-sn-glycerol synthase (EC 2.7.7.41), encoded by CP012938_1_4605.